Pathway: Phenylalanine, tyrosine and tryptophan biosynthesis - Janthinobacterium sp. 1_2014MBL_MicDiv
KEGG pathway jaz00400
Organism: Janthinobacterium sp. 1_2014MBL_MicDiv (Prokaryotes > Bacteria > Betaproteobacteria > Janthinobacterium)
The steps and any description are KEGG's general ones. This genome's genes are matched to them by orthology.
Class: Metabolism > Amino acid metabolism

Shikimate pathway, phosphoenolpyruvate + erythrose-4P => chorismate (module M00022, complete in this genome):
1) Phosphoenolpyruvate + D-Erythrose 4-phosphate => 2-Dehydro-3-deoxy-D-arabino-heptonate 7-phosphate. Phosphoenolpyruvate + D-Erythrose 4-phosphate + H2O <=> 2-Dehydro-3-deoxy-D-arabino-heptonate 7-phosphate + Orthophosphate (R01826, EC 2.5.1.54). Catalysed by 3-deoxy-7-phosphoheptulonate synthase: YQ44_21550, YQ44_03165.
2) 2-Dehydro-3-deoxy-D-arabino-heptonate 7-phosphate => 3-Dehydroquinate. 2-Dehydro-3-deoxy-D-arabino-heptonate 7-phosphate <=> 3-Dehydroquinate + Orthophosphate (R03083, EC 4.2.3.4). Catalysed by shikimate kinase / 3-dehydroquinate synthase: YQ44_24725.
3) 3-Dehydroquinate <=> 3-Dehydroshikimate. 3-Dehydroquinate <=> 3-Dehydroshikimate + H2O (R03084, EC 4.2.1.10). Catalysed by 3-dehydroquinate dehydratase II: YQ44_02485.
4) 3-Dehydroshikimate <=> Shikimate. Shikimate + NADP+ <=> 3-Dehydroshikimate + NADPH + H+ (R02413, EC 1.1.1.25). Catalysed by shikimate dehydrogenase: aroE (YQ44_02525).
5) Shikimate => Shikimate 3-phosphate. ATP + Shikimate <=> ADP + Shikimate 3-phosphate (R02412, EC 2.7.1.71). Catalysed by shikimate kinase / 3-dehydroquinate synthase: YQ44_24725.
6) Shikimate 3-phosphate <=> 5-O-(1-Carboxyvinyl)-3-phosphoshikimate. Phosphoenolpyruvate + Shikimate 3-phosphate <=> Orthophosphate + 5-O-(1-Carboxyvinyl)-3-phosphoshikimate (R03460, EC 2.5.1.19). Catalysed by 3-phosphoshikimate 1-carboxyvinyltransferase: YQ44_20265.
7) 5-O-(1-Carboxyvinyl)-3-phosphoshikimate => Chorismate. 5-O-(1-Carboxyvinyl)-3-phosphoshikimate <=> Chorismate + Orthophosphate (R01714, EC 4.2.3.5). Catalysed by chorismate synthase: YQ44_10375.

Tryptophan biosynthesis, chorismate => tryptophan (module M00023, complete in this genome):
1) Chorismate => Anthranilate. Chorismate + Ammonia <=> Anthranilate + Pyruvate + H2O (R00985, EC 4.1.3.27). Catalysed by anthranilate synthase component I: YQ44_23710; anthranilate synthase component II: YQ44_23715. Alternatively: Chorismate + L-Glutamine <=> Anthranilate + Pyruvate + L-Glutamate (R00986, EC 4.1.3.27). Catalysed by anthranilate synthase component I: YQ44_23710; anthranilate synthase component II: YQ44_23715.
2) Anthranilate <=> N-(5-Phospho-D-ribosyl)anthranilate. N-(5-Phospho-D-ribosyl)anthranilate + Diphosphate <=> Anthranilate + 5-Phospho-alpha-D-ribose 1-diphosphate (R01073, EC 2.4.2.18). Catalysed by anthranilate phosphoribosyltransferase: trpD (YQ44_23720).
3) N-(5-Phospho-D-ribosyl)anthranilate <=> 1-(2-Carboxyphenylamino)-1-deoxy-D-ribulose 5-phosphate (R03509, EC 5.3.1.24). Catalysed by phosphoribosylanthranilate isomerase: YQ44_16635, YQ44_05610.
4) 1-(2-Carboxyphenylamino)-1-deoxy-D-ribulose 5-phosphate <=> Indoleglycerol phosphate. 1-(2-Carboxyphenylamino)-1-deoxy-D-ribulose 5-phosphate <=> Indoleglycerol phosphate + CO2 + H2O (R03508, EC 4.1.1.48). Catalysed by indole-3-glycerol phosphate synthase: trpC (YQ44_23725).
5) Indoleglycerol phosphate <=> L-Tryptophan. L-Serine + Indoleglycerol phosphate <=> L-Tryptophan + D-Glyceraldehyde 3-phosphate + H2O (R02722, EC 4.2.1.20). Catalysed by tryptophan synthase alpha chain: YQ44_05620; tryptophan synthase beta chain: YQ44_05615.

Phenylalanine biosynthesis, chorismate => phenylpyruvate => phenylalanine (module M00024, complete in this genome):
1) Chorismate <=> Prephenate (R01715, EC 5.4.99.5). Catalysed by chorismate mutase / prephenate dehydratase: YQ44_20280.
2) Prephenate => Phenylpyruvate. Prephenate <=> Phenylpyruvate + H2O + CO2 (R01373, EC 4.2.1.51). Catalysed by chorismate mutase / prephenate dehydratase: YQ44_20280.
3) Phenylpyruvate <=> L-Phenylalanine. L-Phenylalanine + 2-Oxoglutarate <=> Phenylpyruvate + L-Glutamate (R00694, EC 2.6.1.57, 2.6.1.9). Catalysed by histidinol-phosphate aminotransferase: YQ44_27445, YQ44_17890, YQ44_20275; aromatic-amino-acid transaminase: YQ44_06720.

Tyrosine biosynthesis, chorismate => HPP => tyrosine (module M00025, complete in this genome):
1) Chorismate <=> Prephenate. Reaction R01715 (YQ44_20280), as in step 1 of module M00024.
2) Prephenate <=> 3-(4-Hydroxyphenyl)pyruvate. Prephenate + NAD+ <=> 3-(4-Hydroxyphenyl)pyruvate + CO2 + NADH + H+ (R01728, EC 1.3.1.12). Catalysed by prephenate dehydrogenase: YQ44_20270.
3) 3-(4-Hydroxyphenyl)pyruvate <=> L-Tyrosine. L-Tyrosine + 2-Oxoglutarate <=> 3-(4-Hydroxyphenyl)pyruvate + L-Glutamate (R00734, EC 2.6.1.57, 2.6.1.9). Catalysed by histidinol-phosphate aminotransferase: YQ44_27445, YQ44_17890, YQ44_20275; aromatic-amino-acid transaminase: YQ44_06720.

Further reactions:
  Prephenate => L-Arogenate. Oxaloacetate + L-Arogenate <=> L-Aspartate + Prephenate (R01731, EC 2.6.1.57). Catalysed by aromatic-amino-acid transaminase: YQ44_06720.
  L-Arogenate => L-Phenylalanine. L-Arogenate <=> L-Phenylalanine + H2O + CO2 (R00691, EC 4.2.1.51). Catalysed by chorismate mutase / prephenate dehydratase: YQ44_20280.
  Shikimate <=> 3-Dehydroshikimate. Shikimate + PQQ <=> 3-Dehydroshikimate + PQQH2 (R02415, EC 1.1.5.8). Catalysed by quinate dehydrogenase (quinone): YQ44_13085.
  Indoleglycerol phosphate <=> Indole. Indoleglycerol phosphate <=> Indole + D-Glyceraldehyde 3-phosphate (R02340, EC 4.2.1.20). Catalysed by tryptophan synthase alpha chain: YQ44_05620; tryptophan synthase beta chain: YQ44_05615.
  Indole => L-Tryptophan. L-Serine + Indole <=> L-Tryptophan + H2O (R00674, EC 4.2.1.20). Catalysed by tryptophan synthase alpha chain: YQ44_05620; tryptophan synthase beta chain: YQ44_05615.
  Quinate <=> 3-Dehydroquinate. Quinate + PQQ <=> PQQH2 + 3-Dehydroquinate (R01873, EC 1.1.5.8). Catalysed by quinate dehydrogenase (quinone): YQ44_13085.

Modules complete in this genome:
  Shikimate pathway, phosphoenolpyruvate + erythrose-4P => chorismate (M00022)
  Tryptophan biosynthesis, chorismate => tryptophan (M00023)
  Phenylalanine biosynthesis, chorismate => phenylpyruvate => phenylalanine (M00024)
  Tyrosine biosynthesis, chorismate => HPP => tyrosine (M00025)
